Aminosugar metabolism in Clostridium innocuum 2959
Subsystem of AGORA2 Clostridium innocuum 2959, a genome-scale metabolic model of Clostridium innocuum 2959, version 2.01. It holds 13 reactions and 23 genes.

1. N-Acetyl-D-Mannosamine Kinase, EC 2.7.1.60
   N-acetyl-D-mannosamine + ATP → N-acetyl-D-mannosamine 6-phosphate(2-) + ADP + proton  (cytosol)
   Genes: g.32468.CDS.180 or g.32468.CDS.2232

2. N-acetylmannosamine 6-phosphate epimerase, EC 5.1.3.9
   N-acetyl-D-mannosamine 6-phosphate(2-) ⇌ N-acetyl-D-glucosamine 6-phosphate(2-)  (cytosol)
   Genes: g.32468.CDS.1145 or g.32468.CDS.2327 or g.32468.CDS.2714

3. Phosphoacetylglucosamine Mutase, EC 5.4.2.3
   N-acetyl-D-glucosamine 6-phosphate(2-) ⇌ N-Acetyl-D-glucosamine 1-phosphate  (cytosol)
   Genes: g.32468.CDS.4862

4. UDP-N-Acetylglucosamine Diphosphorylase, EC 2.7.7.23
   N-Acetyl-D-glucosamine 1-phosphate + proton + UTP → Diphosphate + UDP-N-acetyl-alpha-D-glucosamine(2-)  (cytosol)
   Genes: 999413.4.1165_5_4.peg

5. UDP-N-acetylglucosamine 2-epimerase, EC 5.1.3.14
   UDP-N-acetyl-alpha-D-glucosamine(2-) ⇌ UDP-N-acetyl-D-mannosamine  (cytosol)

6. beta-1,4-N-acetylmannosaminyltransferase, EC 2.4.1.187
   UDP-N-acetyl-D-mannosamine + Undecaprenyl diphospho N-acetyl-glucosamine ⇌ N-Acetyl-beta-D-mannosaminyl-1,4-N-acetyl-D- glucosaminyldiphosphoundecaprenol + proton + UDP  (cytosol)

7. UDP-N-Acetylglucosamine 4-Epimerase, EC 5.1.3.7
   UDP-N-acetyl-alpha-D-glucosamine(2-) ⇌ UDP-N-acetyl-D-galactosamine(2-)  (cytosol)
   Genes: g.32468.CDS.509 or g.32468.CDS.823

8. UDP-N-acetylglucosamine 1-carboxyvinyltransferase (EC 2.5.1.7)
   Phosphoenolpyruvate + UDP-N-acetyl-alpha-D-glucosamine(2-) ⇌ hydrogenphosphate + UDP-N-acetyl-3-O-(1-carboxyvinyl)-D-glucosamine  (cytosol)
   Genes: g.32468.CDS.1532

9. N-Acetylglucosamine-6-Phosphate Deacetylase, EC 3.5.1.25
   N-acetyl-D-glucosamine 6-phosphate(2-) + Water → Acetate + D-Glucosamine 6-phosphate  (cytosol)
   Genes: g.32468.CDS.2924 or g.32468.CDS.3279 or g.32468.CDS.1661

10. Glucosamine-6-Phosphate Deaminase, EC 3.5.99.6
   D-Glucosamine 6-phosphate + Water → D-Fructose 6-phosphate + Ammonium  (cytosol)
   Genes: g.32468.CDS.752 or g.32468.CDS.1236 or g.32468.CDS.755 or g.32468.CDS.2560 or g.32468.CDS.735

11. Glutamine-Fructose-6-Phosphate Transaminase, EC 2.6.1.16
   D-Fructose 6-phosphate + L-glutamine → D-Glucosamine 6-phosphate + L-glutamate  (cytosol)
   Genes: 999413.4.1715.peg or 999413.4.1778.peg or 999413.4.805.peg

12. CDPglucose 4,6-hydro-lyase, EC 4.2.1.45
   CDPglucose → CDP-4-dehydro-6-deoxy-D-glucose + Water  (cytosol)
   Genes: g.32468.CDS.4349

13. UDPgalactopyranose mutase, EC 5.4.99.9
   UDP-D-galactose(2-) → UDP-D-galacto-1,4-furanose  (cytosol)
   Genes: g.32468.CDS.322